reference_database_700 (csiro/PLUM): Cell Envelope Biosynthesis
Organism: Pseudomonas aeruginosa PAO1
7 reactions and 7 genes.
The model file names no subsystems; reactions are grouped by the subsystem or pathway that their identifiers have in BiGG, VMH, KEGG or MetaCyc, so a group may be only a fragment of its pathway.

1. ethanolamine ammonia-lyase (ETHAAL), EC 4.3.1.7
   Ethanolamine => Acetaldehyde + Ammonium  (cytosol)
   Genes: eutB and PA4025

2. UDP-N-acetylglucosamine 2-epimerase (UAG2E), EC 5.1.3.14
   UDP-N-acetyl-D-glucosamine <=> UDP-N-acetyl-D-mannosamine  (cytosol)
   Genes: wbpI

3. UDP-N-acetylglucosamine-N-acetylmuramyl-(pentapeptide)pyrophosphoryl-undecaprenol N-acetylglucosamine transferase (UAGPT3), EC 2.4.1.227
   Undecaprenyl-diphospho-N-acetylmuramoyl-L-alanyl-D-glutamyl-meso-2,6-diaminopimeloyl-D-alanyl-D-alanine + UDP-N-acetyl-D-glucosamine => UDP + H+ + Undecaprenyl-diphospho-N-acetylmuramoyl-(N-acetylglucosamine)-L-alanyl-D-glutamyl-meso-2,6-diaminopimeloyl-D-alanyl-D-alanine  (cytosol)
   Genes: murG

4. UDPglucose 6-dehydrogenase (UDPGD), EC 1.1.1.22
   H2O + 2 NAD+ + UDPglucose <=> UDP-D-glucuronate + 3 H+ + 2 NADH  (cytosol)
   Genes: PA3559 or PA2022 or algD

5. UDPgalactopyranose mutase (UDPGALM), EC 5.4.99.9
   UDPgalactose => UDP-D-galacto-1,4-furanose  (cytosol)

6. UDP-N-acetylmuramoyl-L-alanyl-D-glutamyl-meso-2,6-diaminopimelate synthetase (UAAGDS), EC 6.3.2.13
   Meso-2,6-Diaminoheptanedioate + UDP-N-acetylmuramoyl-L-alanyl-D-glutamate + ATP => UDP-N-acetylmuramoyl-L-alanyl-D-gamma-glutamyl-meso-2,6-diaminopimelate + ADP + H+ + Phosphate  (cytosol)

7. 3-hydroxyacyl-[acyl-carrier-protein] dehydratase (n-C12:1) (3HAD121), EC 4.2.1.61
   (R)-3-hydroxy-cis-dodec-5-enoyl-[acyl-carrier protein] => Trans-3-cis-5-dodecenoyl-[acyl-carrier protein] + H2O  (cytosol)

Genes: eutB, PA4025, wbpI, murG, PA3559, PA2022, algD